Cardiolipin Biosynthesis CL(8:0/i-14:0/a-15:0/i-19:0) (PW395723)

Organism: Homo sapiens
Category: Metabolic

Reactions among these elements
1. Dihydroxyacetone phosphate + NADH => Glycerol 3-phosphate + NAD; catalyst: Glycerol-3-phosphate dehydrogenase [NAD(+)], cytoplasmic (GPD1)
2. Octanoyl-CoA + Glycerol 3-phosphate => Coenzyme A + LysoPA(8:0/0:0); catalyst: Glycerol-3-phosphate acyltransferase (GPAM)
3. LysoPA(8:0/0:0) + Isotetradecanoyl-CoA => Coenzyme A + PA(8:0/i-14:0); catalyst: 1-Acyl-sn-glycerol-3-phosphate acyltransferase epsilon

Proteins
Glycerol-3-phosphate dehydrogenase [NAD(+)], cytoplasmic (GPD1, P21695); 1-Acyl-sn-glycerol-3-phosphate acyltransferase epsilon (AGPAT5, Q9NUQ2); Phosphatidate cytidylyltransferase 2 (CDS2, O95674); CDP-diacylglycerol--glycerol-3-phosphate 3-phosphatidyltransferase, mitochondrial (PGS1, Q32NB8); Phosphatidylglycerophosphatase and protein-tyrosine phosphatase 1 (PTPMT1, Q8WUK0); Cardiolipin synthase (CRLS1, Q9UJA2); Glycerol-3-phosphate acyltransferase

Genes in the diagram
GPAM

Metabolites
CDP-DG(a-15:0/i-19:0); Coenzyme A; Cytidine monophosphate; Cytidine triphosphate; Dihydroxyacetone phosphate; Glycerol 3-phosphate; Hydrogen Ion; Isotetradecanoyl-CoA; LysoPA(8:0/0:0); NAD; NADH; Octanoyl-CoA; PA(8:0/i-14:0); PG(16:0/16:0); Phosphate; Pyrophosphate; Water

Description
Cardiolipin (CL) is an important component of the inner mitochondrial membrane where it constitutes about 20% of the total lipid composition. It is essential for the optimal function of numerous enzymes that are involved in mitochondrial energy metabolism (Wikipedia). Cardiolipin biosynthesis occurs mainly in the mitochondria, but there also exists an alternative synthesis route for CDP-diacylglycerol that takes place in the endoplasmic reticulum. This second route may supplement this pathway. All membrane-localized enzymes are coloured dark green in the image. First, dihydroxyacetone phosphate (or glycerone phosphate) from glycolysis is used by the cytosolic enzyme glycerol-3-phosphate dehydrogenase [NAD(+)] to synthesize sn-glycerol 3-phosphate. Second, the mitochondrial outer membrane enzyme glycerol-3-phosphate acyltransferase esterifies an acyl-group to the sn-1 position of sn-glycerol 3-phosphate to form 1-acyl-sn-glycerol 3-phosphate (lysophosphatidic acid or LPA). Third, the enzyme 1-acyl-sn-glycerol-3-phosphate acyltransferase converts LPA into phosphatidic acid (PA or 1,2-diacyl-sn-glycerol 3-phosphate) by esterifying an acyl-group to the sn-2 position of the glycerol backbone. PA is then transferred to the inner mitochondrial membrane to continue cardiolipin synthesis. Fourth, magnesium-dependent phosphatidate cytidylyltransferase catalyzes the conversion of PA into CDP-diacylglycerol. Fifth, CDP-diacylglycerol--glycerol-3-phosphate 3-phosphatidyltransferase synthesizes phosphatidylglycerophosphate (PGP). Sixth, phosphatidylglycerophosphatase and protein-tyrosine phosphatase dephosphorylates PGP to form phosphatidylglycerol (PG). Last, cardiolipin synthase catalyzes the synthesis of cardiolipin by transferring a phosphatidyl group from a second CDP-diacylglycerol to PG. It requires a divalent metal cation cofactor.

References
PMID 16678169, PMID 21173190, PMID 22409430, PMID 16460752